# Metabolic pathways - Nonlabens marinus (part 3 of 5)
KEGG pathway nmf01100
Organism: Nonlabens marinus (Prokaryotes > Bacteria > Bacteroidota > Nonlabens)
Derived from the reference map by orthology, which does not show that the pathway is active here.
Only part of this genome's gene assignments is listed here.

[Pimeloyl-ACP biosynthesis, BioC-BioH pathway, malonyl-ACP => pimeloyl-ACP (module M00572, partly present)]
Step 2: Malonyl-[acp] methyl ester <=> 3-Ketoglutaryl-[acp] methyl ester. Malonyl-[acp] methyl ester + Malonyl-[acyl-carrier protein] <=> 3-Ketoglutaryl-[acp] methyl ester + CO2 + Acyl-carrier protein (R10115, EC 2.3.1.179, 2.3.1.41). Catalysed by 3-oxoacyl-[acyl-carrier-protein] synthase I: NMS_2315; 3-oxoacyl-[acyl-carrier-protein] synthase II: NMS_0589.
Step 3: 3-Ketoglutaryl-[acp] methyl ester <=> 3-Hydroxyglutaryl-[acp] methyl ester. Reaction R10116.
Step 4: 3-Hydroxyglutaryl-[acp] methyl ester <=> Enoylglutaryl-[acp] methyl ester. 3-Hydroxyglutaryl-[acp] methyl ester <=> Enoylglutaryl-[acp] methyl ester + H2O (R10117, EC 4.2.1.59). Catalysed by 3-hydroxyacyl-[acyl-carrier-protein] dehydratase: NMS_2314.
Step 5: Enoylglutaryl-[acp] methyl ester <=> Glutaryl-[acp] methyl ester. Enoylglutaryl-[acp] methyl ester + NADPH + H+ <=> Glutaryl-[acp] methyl ester + NADP+ (R10118, EC 1.3.1.10). Catalysed by enoyl-[acyl-carrier protein] reductase I: NMS_1876.
Step 6: Glutaryl-[acp] methyl ester <=> 3-Ketopimeloyl-[acp] methyl ester. Glutaryl-[acp] methyl ester + Malonyl-[acyl-carrier protein] <=> 3-Ketopimeloyl-[acp] methyl ester + CO2 + Acyl-carrier protein (R10119, EC 2.3.1.179, 2.3.1.41). Catalysed by 3-oxoacyl-[acyl-carrier-protein] synthase I: NMS_2315; 3-oxoacyl-[acyl-carrier-protein] synthase II: NMS_0589.
Step 7: 3-Ketopimeloyl-[acp] methyl ester <=> 3-Hydroxypimeloyl-[acp] methyl ester. Reaction R10120.
Step 8: 3-Hydroxypimeloyl-[acp] methyl ester <=> Enoylpimeloyl-[acp] methyl ester. 3-Hydroxypimeloyl-[acp] methyl ester <=> Enoylpimeloyl-[acp] methyl ester + H2O (R10121, EC 4.2.1.59). Catalysed by 3-hydroxyacyl-[acyl-carrier-protein] dehydratase: NMS_2314.
Step 9: Enoylpimeloyl-[acp] methyl ester <=> Pimeloyl-[acyl-carrier protein] methyl ester. Enoylpimeloyl-[acp] methyl ester + NADPH + H+ <=> Pimeloyl-[acyl-carrier protein] methyl ester + NADP+ (R10122, EC 1.3.1.10). Catalysed by enoyl-[acyl-carrier protein] reductase I: NMS_1876.
Step 10: Pimeloyl-[acyl-carrier protein] methyl ester <=> Pimeloyl-[acyl-carrier protein]. Reaction R09725.

[PreQ1 biosynthesis, GTP => 7-Aminomethyl-7-deazaguanine (module M00988, partly present)]
Step 1: GTP <=> Formamidopyrimidine nucleoside triphosphate. Reaction R00428 (NMS_1531, NMS_2499), as in step 1 of module M00126.
Step 2: Formamidopyrimidine nucleoside triphosphate <=> 2,5-Diaminopyrimidine nucleoside triphosphate. Reaction R05046 (NMS_1531, NMS_2499), as in step 2 of module M00126.
Step 3: 2,5-Diaminopyrimidine nucleoside triphosphate <=> 2,5-Diamino-6-(5'-triphosphoryl-3',4'-trihydroxy-2'-oxopentyl)-amino-4-oxopyrimidine. Reaction R05048 (NMS_1531, NMS_2499), as in step 3 of module M00126.
Step 4: 2,5-Diamino-6-(5'-triphosphoryl-3',4'-trihydroxy-2'-oxopentyl)-amino-4-oxopyrimidine <=> 7,8-Dihydroneopterin 3'-triphosphate. Reaction R04639 (NMS_1531, NMS_2499), as in step 4 of module M00126.
Step 5: 7,8-Dihydroneopterin 3'-triphosphate <=> 6-Carboxy-5,6,7,8-tetrahydropterin. 7,8-Dihydroneopterin 3'-triphosphate + H2O <=> 6-Carboxy-5,6,7,8-tetrahydropterin + Acetaldehyde + Triphosphate (R09959, EC 4.1.2.50). Catalysed by 6-pyruvoyltetrahydropterin/6-carboxytetrahydropterin synthase: NMS_0608.
Step 6: 6-Carboxy-5,6,7,8-tetrahydropterin <=> 7-Carboxy-7-carbaguanine. 6-Carboxy-5,6,7,8-tetrahydropterin <=> 7-Carboxy-7-carbaguanine + Ammonia (R10002, EC 4.3.99.3). Catalysed by 7-carboxy-7-deazaguanine synthase: NMS_1520.
Step 7: 7-Carboxy-7-carbaguanine <=> 7-Cyano-7-carbaguanine. Reaction R09978.
Step 8: 7-Cyano-7-carbaguanine <=> 7-Aminomethyl-7-carbaguanine. Reaction R07605.

[Shikimate pathway, phosphoenolpyruvate + erythrose-4P => chorismate (module M00022, partly present)]
Step 1: Phosphoenolpyruvate + D-Erythrose 4-phosphate <=> 2-Dehydro-3-deoxy-D-arabino-heptonate 7-phosphate. Reaction R01826.
Step 2: 2-Dehydro-3-deoxy-D-arabino-heptonate 7-phosphate <=> 3-Dehydroquinate. 2-Dehydro-3-deoxy-D-arabino-heptonate 7-phosphate <=> 3-Dehydroquinate + Orthophosphate (R03083, EC 4.2.3.4). Catalysed by 3-dehydroquinate synthase: NMS_2226.
Step 3: 3-Dehydroquinate <=> 3-Dehydroshikimate. 3-Dehydroquinate <=> 3-Dehydroshikimate + H2O (R03084, EC 4.2.1.10). Catalysed by 3-dehydroquinate dehydratase II: NMS_1605.
Step 4: 3-Dehydroshikimate <=> Shikimate. Reaction R02413.
Step 5: Shikimate <=> Shikimate 3-phosphate. ATP + Shikimate <=> ADP + Shikimate 3-phosphate (R02412, EC 2.7.1.71). Catalysed by shikimate kinase: NMS_0116.
Step 6: Shikimate 3-phosphate <=> 5-O-(1-Carboxyvinyl)-3-phosphoshikimate. Phosphoenolpyruvate + Shikimate 3-phosphate <=> Orthophosphate + 5-O-(1-Carboxyvinyl)-3-phosphoshikimate (R03460, EC 2.5.1.19). Catalysed by 3-phosphoshikimate 1-carboxyvinyltransferase: NMS_0366.
Step 7: 5-O-(1-Carboxyvinyl)-3-phosphoshikimate <=> Chorismate. 5-O-(1-Carboxyvinyl)-3-phosphoshikimate <=> Chorismate + Orthophosphate (R01714, EC 4.2.3.5). Catalysed by chorismate synthase: NMS_2280.

[De novo pyrimidine biosynthesis, glutamine (+ PRPP) => UMP (module M00051, partly present)]
Step 1: L-Glutamine <=> Carbamoyl phosphate. 2 ATP + L-Glutamine + HCO3- + H2O <=> 2 ADP + Orthophosphate + L-Glutamate + Carbamoyl phosphate (R00575, EC 6.3.5.5). Catalysed by carbamoyl-phosphate synthase large subunit: NMS_2570; carbamoyl-phosphate synthase small subunit: NMS_0209.
Step 2: Carbamoyl phosphate <=> N-Carbamoyl-L-aspartate. Carbamoyl phosphate + L-Aspartate <=> Orthophosphate + N-Carbamoyl-L-aspartate (R01397, EC 2.1.3.2). Catalysed by aspartate carbamoyltransferase catalytic subunit: NMS_2577.
Step 3: N-Carbamoyl-L-aspartate <=> (S)-Dihydroorotate. Reaction R01993.
Step 4: (S)-Dihydroorotate <=> Orotate. (S)-Dihydroorotate + Quinone <=> Orotate + Hydroquinone (R01868, EC 1.3.5.2). Catalysed by dihydroorotate dehydrogenase: NMS_1609.
Step 5: Orotate + 5-Phospho-alpha-D-ribose 1-diphosphate <=> Orotidine 5'-phosphate. Orotidine 5'-phosphate + Diphosphate <=> Orotate + 5-Phospho-alpha-D-ribose 1-diphosphate (R01870, EC 2.4.2.10). Catalysed by orotate phosphoribosyltransferase: NMS_0258.
Step 6: Orotidine 5'-phosphate <=> UMP. Orotidine 5'-phosphate <=> UMP + CO2 (R00965, EC 4.1.1.23). Catalysed by orotidine-5'-phosphate decarboxylase: NMS_1803.

[Pyrimidine deoxyribonucleotide biosynthesis, UDP => dTTP (module M00938, partly present)]
Step 1: UDP <=> dUDP. Reaction R02018 (NMS_0431, NMS_0430), as in step 7 of module M00053.
Step 2: dUDP <=> dUTP. Reaction R02331 (NMS_2259), as in step 8 of module M00053.
Step 3: dUTP <=> dUMP. dUTP + H2O <=> dUMP + Diphosphate (R02100, EC 3.6.1.23). Catalysed by dUTP diphosphatase: NMS_0744.
Step 4: dUMP <=> dTMP. dUMP + 5,10-Methylenetetrahydrofolate <=> Dihydrofolate + dTMP (R02101, EC 2.1.1.45). Catalysed by thymidylate synthase: NMS_0492.
Step 5: dTMP <=> dTDP. Reaction R02094.
Step 6: dTDP <=> dTTP. ATP + dTDP <=> ADP + dTTP (R02093, EC 2.7.4.6). Catalysed by nucleoside-diphosphate kinase: NMS_2259.

[Tyrosine degradation, tyrosine => homogentisate (module M00044, partly present)]
Step 1: L-Tyrosine <=> 3-(4-Hydroxyphenyl)pyruvate. L-Tyrosine + 2-Oxoglutarate <=> 3-(4-Hydroxyphenyl)pyruvate + L-Glutamate (R00734, EC 2.6.1.9). Catalysed by histidinol-phosphate aminotransferase: NMS_0292.
Step 2: 3-(4-Hydroxyphenyl)pyruvate <=> Homogentisate. 3-(4-Hydroxyphenyl)pyruvate + Oxygen <=> Homogentisate + CO2 (R02521, EC 1.13.11.27). Catalysed by 4-hydroxyphenylpyruvate dioxygenase: NMS_0555.
Step 3: Homogentisate <=> 4-Maleylacetoacetate. Homogentisate + Oxygen <=> 4-Maleylacetoacetate (R02519, EC 1.13.11.5). Catalysed by homogentisate 1,2-dioxygenase: NMS_0553.
Step 4: 4-Maleylacetoacetate <=> 4-Fumarylacetoacetate. Reaction R03181.
Step 5: 4-Fumarylacetoacetate <=> Acetoacetate + Fumarate. Acetoacetate + Fumarate <=> 4-Fumarylacetoacetate + H2O (R01364, EC 3.7.1.2). Catalysed by fumarylacetoacetase: NMS_2789.

[C5 isoprenoid biosynthesis, mevalonate pathway (module M00095, partly present)]
Step 1: Acetyl-CoA <=> Acetoacetyl-CoA. 2 Acetyl-CoA <=> CoA + Acetoacetyl-CoA (R00238, EC 2.3.1.16, 2.3.1.9). Catalysed by acetyl-CoA C-acetyltransferase: NMS_2665; acetyl-CoA acyltransferase: NMS_2616.
Step 2: Acetoacetyl-CoA + Acetyl-CoA <=> (S)-3-Hydroxy-3-methylglutaryl-CoA. Reaction R01978.
Step 3: (S)-3-Hydroxy-3-methylglutaryl-CoA <=> (R)-Mevalonate. Reaction R02082.
Step 4: (R)-Mevalonate <=> (R)-5-Phosphomevalonate. ATP + (R)-Mevalonate <=> ADP + (R)-5-Phosphomevalonate (R02245, EC 2.7.1.36). Catalysed by mevalonate kinase: NMS_1413.
Step 5: (R)-5-Phosphomevalonate <=> (R)-5-Diphosphomevalonate. Reaction R03245.
Step 6: (R)-5-Diphosphomevalonate <=> Isopentenyl diphosphate. ATP + (R)-5-Diphosphomevalonate <=> ADP + Orthophosphate + Isopentenyl diphosphate + CO2 (R01121, EC 4.1.1.33). Catalysed by diphosphomevalonate decarboxylase: NMS_1414.
Step 7: Isopentenyl diphosphate <=> Dimethylallyl diphosphate (R01123, EC 5.3.3.2). Catalysed by isopentenyl-diphosphate Delta-isomerase: NMS_1484.

[UDP-MurNAc biosynthesis, Fru-6P => UDP-MurNAc (module M00995, partly present)]
Step 1: D-Fructose 6-phosphate <=> D-Glucosamine 6-phosphate. L-Glutamine + D-Fructose 6-phosphate <=> L-Glutamate + D-Glucosamine 6-phosphate (R00768, EC 2.6.1.16). Catalysed by glutamine---fructose-6-phosphate transaminase (isomerizing): NMS_0715.
Step 2: D-Glucosamine 6-phosphate <=> alpha-D-Glucosamine 1-phosphate. Reaction R02060.
Step 3: alpha-D-Glucosamine 1-phosphate <=> N-Acetyl-alpha-D-glucosamine 1-phosphate. Reaction R05332.
Step 4: N-Acetyl-alpha-D-glucosamine 1-phosphate <=> UDP-N-acetyl-alpha-D-glucosamine. Reaction R00416.
Step 5: UDP-N-acetyl-alpha-D-glucosamine <=> UDP-N-acetyl-3-(1-carboxyvinyl)-D-glucosamine. Phosphoenolpyruvate + UDP-N-acetyl-alpha-D-glucosamine <=> UDP-N-acetyl-3-(1-carboxyvinyl)-D-glucosamine + Orthophosphate (R00660, EC 2.5.1.7). Catalysed by UDP-N-acetylglucosamine 1-carboxyvinyltransferase: NMS_2454.
Step 6: UDP-N-acetyl-3-(1-carboxyvinyl)-D-glucosamine <=> UDP-N-acetylmuramate. UDP-N-acetylmuramate + NAD+ <=> UDP-N-acetyl-3-(1-carboxyvinyl)-D-glucosamine + NADH + H+ (R03191, EC 1.3.1.98). Catalysed by UDP-N-acetylmuramate dehydrogenase: NMS_0271. Alternatively: UDP-N-acetylmuramate + NADP+ <=> UDP-N-acetyl-3-(1-carboxyvinyl)-D-glucosamine + NADPH + H+ (R03192, EC 1.3.1.98). Catalysed by UDP-N-acetylmuramate dehydrogenase: NMS_0271.

[Phenylalanine biosynthesis, chorismate => phenylpyruvate => phenylalanine (module M00024, partly present)]
Step 1: Chorismate <=> Prephenate (R01715, EC 5.4.99.5). Catalysed by chorismate mutase: NMS_0374.
Step 2: Prephenate <=> Phenylpyruvate. Prephenate <=> Phenylpyruvate + H2O + CO2 (R01373, EC 4.2.1.51). Catalysed by prephenate dehydratase: NMS_0377.
Step 3: Phenylpyruvate <=> L-Phenylalanine. L-Phenylalanine + 2-Oxoglutarate <=> Phenylpyruvate + L-Glutamate (R00694, EC 2.6.1.9). Catalysed by histidinol-phosphate aminotransferase: NMS_0292.

[C1-unit interconversion, prokaryotes (module M00140, partly present)]
Step 1: Tetrahydrofolate <=> 5,10-Methylenetetrahydrofolate. 5,10-Methylenetetrahydrofolate + Glycine + H2O <=> Tetrahydrofolate + L-Serine (R00945, EC 2.1.2.1). Catalysed by glycine hydroxymethyltransferase: NMS_2790.
Step 2: 5,10-Methylenetetrahydrofolate <=> 5,10-Methenyltetrahydrofolate. 5,10-Methylenetetrahydrofolate + NADP+ <=> 5,10-Methenyltetrahydrofolate + NADPH (R01220, EC 1.5.1.5). Catalysed by methylenetetrahydrofolate dehydrogenase (NADP+) / methenyltetrahydrofolate cyclohydrolase: NMS_0166.
Step 3: 5,10-Methenyltetrahydrofolate <=> 10-Formyltetrahydrofolate. 5,10-Methenyltetrahydrofolate + H2O <=> 10-Formyltetrahydrofolate + H+ (R01655, EC 3.5.4.9). Catalysed by methylenetetrahydrofolate dehydrogenase (NADP+) / methenyltetrahydrofolate cyclohydrolase: NMS_0166.
Step 4: 10-Formyltetrahydrofolate <=> Tetrahydrofolate. Reaction R00943.

[Pantothenate biosynthesis, valine/L-aspartate => pantothenate (module M00119, partly present)]
Step 1: L-Valine <=> 3-Methyl-2-oxobutanoic acid. Reaction R01214.
Step 2: 3-Methyl-2-oxobutanoic acid <=> 2-Dehydropantoate. 5,10-Methylenetetrahydrofolate + 3-Methyl-2-oxobutanoic acid + H2O <=> Tetrahydrofolate + 2-Dehydropantoate (R01226, EC 2.1.2.11). Catalysed by 3-methyl-2-oxobutanoate hydroxymethyltransferase: NMS_2551.
Step 3: 2-Dehydropantoate <=> (R)-Pantoate. Reaction R02472.
Step 4: New starting compound: L-Aspartate <=> beta-Alanine. L-Aspartate <=> beta-Alanine + CO2 (R00489, EC 4.1.1.11). Catalysed by aspartate 1-decarboxylase: NMS_0719.
Step 5: (R)-Pantoate + beta-Alanine <=> Pantothenate. ATP + (R)-Pantoate + beta-Alanine <=> AMP + Diphosphate + Pantothenate (R02473, EC 6.3.2.1). Catalysed by pantoate--beta-alanine ligase: NMS_0718.

[Glycine cleavage system (module M00621, partly present)]
Step 1: Glycine + Lipoylprotein <=> [Protein]-S8-aminomethyldihydrolipoyllysine + CO2 (R03425, EC 1.4.4.2). Catalysed by glycine cleavage system P protein (glycine dehydrogenase): NMS_1927.
Step 2: [Protein]-S8-aminomethyldihydrolipoyllysine + Tetrahydrofolate <=> Dihydrolipoylprotein + 5,10-Methylenetetrahydrofolate + Ammonia (R04125, EC 2.1.2.10). Catalysed by glycine cleavage system T protein (aminomethyltransferase): NMS_2671.
Step 3: Dihydrolipoylprotein <=> Lipoylprotein. Reaction R03815.
Step 4: From the substrate of step 2: Glycine + Tetrahydrofolate <=> Ammonia + 5,10-Methylenetetrahydrofolate. Glycine + Tetrahydrofolate + NAD+ <=> 5,10-Methylenetetrahydrofolate + Ammonia + CO2 + NADH + H+ (R01221, EC 1.4.1.27). Catalysed by glycine cleavage system P protein (glycine dehydrogenase): NMS_1927; glycine cleavage system T protein (aminomethyltransferase): NMS_2671; glycine cleavage system H protein: NMS_1133.

[Fatty acid biosynthesis, initiation (module M00082, partly present)]
Step 1: Acetyl-CoA <=> Malonyl-CoA. ATP + Acetyl-CoA + HCO3- <=> ADP + Orthophosphate + Malonyl-CoA (R00742, EC 6.4.1.2). Catalysed by acetyl-CoA carboxylase, biotin carboxylase subunit: NMS_0787; acetyl-CoA carboxylase carboxyl transferase subunit alpha: NMS_0105; acetyl-CoA carboxylase carboxyl transferase subunit beta: NMS_1301; acetyl-CoA carboxylase biotin carboxyl carrier protein: NMS_0789.
Step 2: Malonyl-CoA <=> Malonyl-[acyl-carrier protein]. Malonyl-CoA + Acyl-carrier protein <=> CoA + Malonyl-[acyl-carrier protein] (R01626, EC 2.3.1.39). Catalysed by [acyl-carrier-protein] S-malonyltransferase: NMS_1097.
Step 3: From the substrate of step 1: Acetyl-CoA <=> Acetyl-[acyl-carrier protein]. Reaction R01624.
Step 4: Acetyl-[acyl-carrier protein] + Malonyl-[acyl-carrier protein] <=> Acetoacetyl-[acp]. Reaction R04355 (NMS_2315, NMS_0589), as in step 1 of module M00083.

[UDP-ManNAc3NAcA biosynthesis, UDP-GlcNAc => UDP-ManNAc3NAcA (module M01035, partly present)]
Step 1: UDP-N-acetyl-alpha-D-glucosamine <=> UDP-N-acetyl-2-amino-2-deoxy-D-glucuronate. Reaction R00421 (NMS_2747), as in step 1 of module M01036.
Step 2: UDP-N-acetyl-2-amino-2-deoxy-D-glucuronate <=> UDP-2-acetamido-2-deoxy-alpha-D-ribo-hex-3-uluronate. UDP-N-acetyl-2-amino-2-deoxy-D-glucuronate + NAD+ <=> UDP-2-acetamido-2-deoxy-alpha-D-ribo-hex-3-uluronate + NADH + H+ (R10140, EC 1.1.1.335). Catalysed by UDP-N-acetyl-2-amino-2-deoxyglucuronate dehydrogenase: NMS_1392.
Step 3: UDP-2-acetamido-2-deoxy-alpha-D-ribo-hex-3-uluronate <=> UDP-2-acetamido-3-amino-2,3-dideoxy-alpha-D-glucuronate. UDP-2-acetamido-2-deoxy-alpha-D-ribo-hex-3-uluronate + L-Glutamate <=> UDP-2-acetamido-3-amino-2,3-dideoxy-alpha-D-glucuronate + 2-Oxoglutarate (R10141, EC 2.6.1.98). Catalysed by UDP-2-acetamido-2-deoxy-ribo-hexuluronate aminotransferase: NMS_1068.
Step 4: UDP-2-acetamido-3-amino-2,3-dideoxy-alpha-D-glucuronate <=> UDP-2,3-diacetamido-2,3-dideoxy-alpha-D-glucuronate. Reaction R10100.
Step 5: UDP-2,3-diacetamido-2,3-dideoxy-alpha-D-glucuronate <=> UDP-2,3-diacetamido-2,3-dideoxy-alpha-D-mannuronate. Reaction R09600.

[Methionine degradation (module M00035, partly present)]
Step 1: L-Methionine <=> S-Adenosyl-L-methionine. Orthophosphate + Diphosphate + S-Adenosyl-L-methionine <=> ATP + L-Methionine + H2O (R00177, EC 2.5.1.6). Catalysed by S-adenosylmethionine synthetase: NMS_0398.
Step 2: S-Adenosyl-L-methionine <=> S-Adenosyl-L-homocysteine. Reaction R04858.
Step 3: S-Adenosyl-L-homocysteine <=> L-Homocysteine. S-Adenosyl-L-homocysteine + H2O <=> Adenosine + L-Homocysteine (R00192, EC 3.13.2.1). Catalysed by adenosylhomocysteinase: NMS_0681.
Step 4: L-Serine + L-Homocysteine <=> L-Cystathionine. Reaction R01290.

[C4-dicarboxylic acid cycle, NADP - malic enzyme type (module M00172, partly present)]
Step 1: Phosphoenolpyruvate <=> Oxaloacetate. Orthophosphate + Oxaloacetate <=> H2O + Phosphoenolpyruvate + CO2 (R00345, EC 4.1.1.31). Catalysed by phosphoenolpyruvate carboxylase: NMS_2317.
Step 2: Oxaloacetate <=> (S)-Malate. Reaction R00343.
Step 3: (S)-Malate <=> Pyruvate + CO2. (S)-Malate + NADP+ <=> Pyruvate + CO2 + NADPH + H+ (R00216, EC 1.1.1.40). Catalysed by malate dehydrogenase (oxaloacetate-decarboxylating)(NADP+): NMS_1130.
Step 4: Pyruvate <=> Phosphoenolpyruvate. Reaction R00206.

[Propanoyl-CoA metabolism, propanoyl-CoA => succinyl-CoA (module M00741, partly present)]
Step 1: Propanoyl-CoA <=> (S)-Methylmalonyl-CoA. Reaction R01859.
Step 2: (S)-Methylmalonyl-CoA <=> (R)-Methylmalonyl-CoA. (R)-Methylmalonyl-CoA <=> (S)-Methylmalonyl-CoA (R02765, EC 5.1.99.1). Catalysed by methylmalonyl-CoA/ethylmalonyl-CoA epimerase: NMS_0806.
Step 3: (R)-Methylmalonyl-CoA <=> Succinyl-CoA (R00833, EC 5.4.99.2). Catalysed by methylmalonyl-CoA mutase: NMS_2483.

[Guanine ribonucleotide degradation, GMP => Urate (module M00959, partly present)]
Step 1: GMP <=> Guanosine. GMP + H2O <=> Guanosine + Orthophosphate (R01227, EC 3.1.3.5). Catalysed by 5'-nucleotidase: NMS_1867; 5'/3'-nucleotidase: NMS_1426.
Step 2: Guanosine <=> Guanine. Guanosine + Orthophosphate <=> Guanine + alpha-D-Ribose 1-phosphate (R02147, EC 2.4.2.1). Catalysed by purine-nucleoside phosphorylase: NMS_1277.
Step 3: Guanine <=> Xanthine. Reaction R01676.
Step 4: Xanthine <=> Urate. Reaction R02103 or R02107.

[Lutein biosynthesis, plants, lycopene => lutein (module M01040, partly present)]
Step 1: Lycopene <=> delta-Carotene. Reaction R06963.
Step 2: delta-Carotene <=> alpha-Carotene (R06962, EC 5.5.1.19). Catalysed by lycopene beta-cyclase: NMS_0123.
Step 3: alpha-Carotene <=> Zeinoxanthin. alpha-Carotene + 2 Reduced ferredoxin + H+ + Oxygen <=> Zeinoxanthin + 2 Oxidized ferredoxin + H2O (R07530, EC 1.14.15.24). Catalysed by beta-carotene 3-hydroxylase: NMS_0120.
Step 4: Zeinoxanthin <=> Lutein. Reaction R07531.

[CMP-Leg5Ac7Ac biosynthesis, UDP-BacNAc4NAc => CMP-Leg5Ac7Ac (module M01011, partly present)]
Step 1: UDP-N,N'-diacetylbacillosamine <=> 2,4-Diacetamido-2,4,6-trideoxy-D-mannopyranose. Reaction R10187.
Step 2: 2,4-Diacetamido-2,4,6-trideoxy-D-mannopyranose <=> N,N'-Diacetyllegionaminate. 2,4-Diacetamido-2,4,6-trideoxy-D-mannopyranose + Phosphoenolpyruvate + H2O <=> N,N'-Diacetyllegionaminate + Orthophosphate (R10304, EC 2.5.1.101). Catalysed by N,N'-diacetyllegionaminate synthase: NMS_2733.
Step 3: N,N'-Diacetyllegionaminate <=> CMP-N,N'-diacetyllegionaminate. CTP + N,N'-Diacetyllegionaminate <=> CMP-N,N'-diacetyllegionaminate + Diphosphate (R10182, EC 2.7.7.82). Catalysed by CMP-N,N'-diacetyllegionaminic acid synthase: NMS_2728.

[Further reactions]
  (S)-3-Hydroxyhexadecanoyl-CoA <=> 3-Oxopalmitoyl-CoA. (S)-3-Hydroxyhexadecanoyl-CoA + NAD+ <=> 3-Oxopalmitoyl-CoA + NADH + H+ (R04737, EC 1.1.1.35). Catalysed by 3-hydroxyacyl-CoA dehydrogenase: NMS_2615.
  3-Oxopalmitoyl-CoA <=> Tetradecanoyl-CoA + Acetyl-CoA. Tetradecanoyl-CoA + Acetyl-CoA <=> CoA + 3-Oxopalmitoyl-CoA (R03991, EC 2.3.1.16). Catalysed by acetyl-CoA acyltransferase: NMS_2616.
  (S)-3-Hydroxytetradecanoyl-CoA <=> 3-Oxotetradecanoyl-CoA. (S)-3-Hydroxytetradecanoyl-CoA + NAD+ <=> 3-Oxotetradecanoyl-CoA + NADH (R04739, EC 1.1.1.35). Catalysed by 3-hydroxyacyl-CoA dehydrogenase: NMS_2615.
  3-Oxotetradecanoyl-CoA <=> Lauroyl-CoA + Acetyl-CoA. Lauroyl-CoA + Acetyl-CoA <=> CoA + 3-Oxotetradecanoyl-CoA (R03858, EC 2.3.1.16). Catalysed by acetyl-CoA acyltransferase: NMS_2616.
  (S)-3-Hydroxydodecanoyl-CoA <=> 3-Oxododecanoyl-CoA. (S)-3-Hydroxydodecanoyl-CoA + NAD+ <=> 3-Oxododecanoyl-CoA + NADH + H+ (R04741, EC 1.1.1.35). Catalysed by 3-hydroxyacyl-CoA dehydrogenase: NMS_2615.
  3-Oxododecanoyl-CoA <=> Decanoyl-CoA + Acetyl-CoA. Decanoyl-CoA + Acetyl-CoA <=> CoA + 3-Oxododecanoyl-CoA (R04742, EC 2.3.1.16). Catalysed by acetyl-CoA acyltransferase: NMS_2616.
  (S)-Hydroxydecanoyl-CoA <=> 3-Oxodecanoyl-CoA. (S)-Hydroxydecanoyl-CoA + NAD+ <=> 3-Oxodecanoyl-CoA + NADH + H+ (R04743, EC 1.1.1.35). Catalysed by 3-hydroxyacyl-CoA dehydrogenase: NMS_2615.
  3-Oxodecanoyl-CoA <=> Octanoyl-CoA + Acetyl-CoA. Octanoyl-CoA + Acetyl-CoA <=> CoA + 3-Oxodecanoyl-CoA (R03778, EC 2.3.1.16). Catalysed by acetyl-CoA acyltransferase: NMS_2616.
  (S)-3-Hydroxyoctanoyl-CoA <=> 3-Oxooctanoyl-CoA. (S)-3-Hydroxyoctanoyl-CoA + NAD+ <=> 3-Oxooctanoyl-CoA + NADH + H+ (R04745, EC 1.1.1.35). Catalysed by 3-hydroxyacyl-CoA dehydrogenase: NMS_2615.
  3-Oxooctanoyl-CoA <=> Hexanoyl-CoA + Acetyl-CoA. Hexanoyl-CoA + Acetyl-CoA <=> CoA + 3-Oxooctanoyl-CoA (R04747, EC 2.3.1.16). Catalysed by acetyl-CoA acyltransferase: NMS_2616.
  (S)-Hydroxyhexanoyl-CoA <=> 3-Oxohexanoyl-CoA. (S)-Hydroxyhexanoyl-CoA + NAD+ <=> 3-Oxohexanoyl-CoA + NADH + H+ (R04748, EC 1.1.1.35). Catalysed by 3-hydroxyacyl-CoA dehydrogenase: NMS_2615.
  3-Oxohexanoyl-CoA <=> Butanoyl-CoA + Acetyl-CoA. Acetyl-CoA + Butanoyl-CoA <=> CoA + 3-Oxohexanoyl-CoA (R01177, EC 2.3.1.16, 2.3.1.9). Catalysed by acetyl-CoA C-acetyltransferase: NMS_2665; acetyl-CoA acyltransferase: NMS_2616.
  Crotonoyl-CoA <=> (S)-3-Hydroxybutanoyl-CoA. (S)-3-Hydroxybutanoyl-CoA <=> Crotonoyl-CoA + H2O (R03026, EC 4.2.1.150). Catalysed by short-chain-enoyl-CoA hydratase: NMS_0979.
  (S)-3-Hydroxybutanoyl-CoA <=> Acetoacetyl-CoA. (S)-3-Hydroxybutanoyl-CoA + NAD+ <=> Acetoacetyl-CoA + NADH + H+ (R01975, EC 1.1.1.35). Catalysed by 3-hydroxyacyl-CoA dehydrogenase: NMS_2615.
  3-Oxopropanoate <=> 3-Hydroxypropanoate. 3-Hydroxypropanoate + NADP+ <=> 3-Oxopropanoate + NADPH + H+ (R09289, EC 1.1.1.-). Catalysed by 3-hydroxy acid dehydrogenase / malonic semialdehyde reductase: NMS_0903.
  3-Oxo-OPC8-CoA <=> OPC6-CoA. OPC6-CoA + Acetyl-CoA <=> CoA + 3-Oxo-OPC8-CoA (R07891, EC 2.3.1.16). Catalysed by acetyl-CoA acyltransferase: NMS_2616.
  3-Oxo-OPC6-CoA <=> OPC4-CoA. OPC4-CoA + Acetyl-CoA <=> CoA + 3-Oxo-OPC6-CoA (R07895, EC 2.3.1.16). Catalysed by acetyl-CoA acyltransferase: NMS_2616.
  3-Oxo-OPC4-CoA <=> (+)-7-Isojasmonic acid CoA. (+)-7-Isojasmonic acid CoA + Acetyl-CoA <=> CoA + 3-Oxo-OPC4-CoA (R07899, EC 2.3.1.16). Catalysed by acetyl-CoA acyltransferase: NMS_2616.
  (2S)-Ethylmalonyl-CoA <=> (2R)-Ethylmalonyl-CoA (R09979, EC 5.1.99.1). Catalysed by methylmalonyl-CoA/ethylmalonyl-CoA epimerase: NMS_0806.
  2-Oxoglutarate <=> L-Glutamate. L-Glutamate + NADP+ + H2O <=> 2-Oxoglutarate + Ammonia + NADPH + H+ (R00248, EC 1.4.1.4). Catalysed by glutamate dehydrogenase (NADP+): NMS_0569.
  D-Erythrose 4-phosphate + Glycerone phosphate <=> Sedoheptulose 1,7-bisphosphate. Sedoheptulose 1,7-bisphosphate <=> Glycerone phosphate + D-Erythrose 4-phosphate (R01829, EC 4.1.2.13). Catalysed by fructose-bisphosphate aldolase, class II: NMS_1302.
  5-Oxopentanoate <=> Glutarate. 5-Oxopentanoate + NAD+ + H2O <=> Glutarate + NADH + H+ (R02401, EC 1.2.1.20). Catalysed by succinate-semialdehyde dehydrogenase / glutarate-semialdehyde dehydrogenase: NMS_1158.
  L-2-Aminoadipate 6-semialdehyde <=> L-2-Aminoadipate (R13037). Catalysed by L-aminoadipate-semialdehyde dehydrogenase: NMS_0622.
  Hydroxypyruvate <=> D-Glycerate. D-Glycerate + NAD+ <=> Hydroxypyruvate + NADH + H+ (R01388, EC 1.1.1.81). Catalysed by glyoxylate/hydroxypyruvate reductase: NMS_1775.
  alpha-D-Glucose 6-phosphate <=> beta-D-Glucose 6-phosphate (R02739, EC 5.3.1.9). Catalysed by glucose-6-phosphate isomerase: NMS_0559.
  Hydroxypyruvate <=> D-Glycerate. D-Glycerate + NADP+ <=> Hydroxypyruvate + NADPH + H+ (R01392, EC 1.1.1.79, 1.1.1.81). Catalysed by glyoxylate/hydroxypyruvate reductase: NMS_1775.
  Uridine <=> alpha-D-Ribose 1-phosphate. Uridine + Orthophosphate <=> Uracil + alpha-D-Ribose 1-phosphate (R01876, EC 2.4.2.3). Catalysed by uridine phosphorylase: NMS_2254.
  4-Amino-5-hydroxymethyl-2-methylpyrimidine diphosphate + 2-(2-Carboxy-4-methylthiazol-5-yl)ethyl phosphate <=> Thiamin monophosphate. 4-Amino-5-hydroxymethyl-2-methylpyrimidine diphosphate + 2-(2-Carboxy-4-methylthiazol-5-yl)ethyl phosphate <=> Thiamin monophosphate + Diphosphate + CO2 (R10712, EC 2.5.1.3). Catalysed by thiamine-phosphate pyrophosphorylase: NMS_2329.
  Thiamin monophosphate <=> Thiamin diphosphate. ATP + Thiamin monophosphate <=> ADP + Thiamin diphosphate (R00617, EC 2.7.4.16). Catalysed by thiamine-monophosphate kinase: NMS_0943.
  2-Methoxy-6-all-trans-polyprenyl-1,4-benzoquinol <=> 5-Methoxy-2-methyl-3-(all-trans-polyprenyl)benzene-1,4-diol. S-Adenosyl-L-methionine + 2-Methoxy-6-all-trans-polyprenyl-1,4-benzoquinol <=> S-Adenosyl-L-homocysteine + 5-Methoxy-2-methyl-3-(all-trans-polyprenyl)benzene-1,4-diol (R09737, EC 2.1.1.201). Catalysed by demethylmenaquinone methyltransferase / 2-methoxy-6-polyprenyl-1,4-benzoquinol methylase: NMS_1306.
  UDP-glucose <=> UDP-glucuronate. UDP-glucose + H2O + 2 NAD+ <=> UDP-glucuronate + 2 NADH + 2 H+ (R00286, EC 1.1.1.22). Catalysed by UDPglucose 6-dehydrogenase: NMS_2746.
  D-Glucuronate <=> L-Gulonate. L-Gulonate + NADP+ <=> D-Glucuronate + NADPH + H+ (R01481, EC 1.1.1.2). Catalysed by alcohol dehydrogenase (NADP+): NMS_1602.
  L-Cystathionine <=> L-Homocysteine. L-Cystathionine + H2O <=> L-Homocysteine + Ammonia + Pyruvate (R01286, EC 4.4.1.13). Catalysed by cysteine-S-conjugate beta-lyase: NMS_0571.
  Cob(II)yrinate a,c diamide <=> Adenosyl cobyrinate a,c diamide. 2 ATP + 2 Cob(II)yrinate a,c diamide + [Reduced NADPH---hemoprotein reductase] <=> 2 Triphosphate + 2 Adenosyl cobyrinate a,c diamide + [Oxidized NADPH---hemoprotein reductase] (R12184, EC 2.5.1.17). Catalysed by cob(I)alamin adenosyltransferase: NMS_1762.
  2-Hydroxy-6-ketononatrienedioate <=> 2-Hydroxy-2,4-pentadienoate. 2-Hydroxy-6-ketononatrienedioate + H2O <=> 2-Hydroxy-2,4-pentadienoate + Fumarate (R06789, EC 3.7.1.14). Catalysed by 2-hydroxy-6-oxonona-2,4-dienedioate hydrolase: NMS_0326.
  Phenylacetyl-CoA <=> 2-(1,2-Epoxy-1,2-dihydrophenyl)acetyl-CoA. Phenylacetyl-CoA + Oxygen + NADPH + H+ <=> 2-(1,2-Epoxy-1,2-dihydrophenyl)acetyl-CoA + H2O + NADP+ (R09838, EC 1.14.13.149). Catalysed by ring-1,2-phenylacetyl-CoA epoxidase subunit PaaA: NMS_1615; ring-1,2-phenylacetyl-CoA epoxidase subunit PaaB: NMS_1616; ring-1,2-phenylacetyl-CoA epoxidase subunit PaaC: NMS_1617; ring-1,2-phenylacetyl-CoA epoxidase subunit PaaD: NMS_1618.
  2-(1,2-Epoxy-1,2-dihydrophenyl)acetyl-CoA <=> 2-Oxepin-2(3H)-ylideneacetyl-CoA (R09837, EC 5.3.3.18). Catalysed by 2-(1,2-epoxy-1,2-dihydrophenyl)acetyl-CoA isomerase: NMS_1619.
  2-Oxepin-2(3H)-ylideneacetyl-CoA <=> 3-Oxo-5,6-dehydrosuberyl-CoA semialdehyde. 2-Oxepin-2(3H)-ylideneacetyl-CoA + H2O <=> 3-Oxo-5,6-dehydrosuberyl-CoA semialdehyde (R09836, EC 3.3.2.12). Catalysed by oxepin-CoA hydrolase / 3-oxo-5,6-dehydrosuberyl-CoA semialdehyde dehydrogenase: NMS_1637.
  3-Oxo-5,6-dehydrosuberyl-CoA semialdehyde <=> 3-Oxo-5,6-dehydrosuberyl-CoA. 3-Oxo-5,6-dehydrosuberyl-CoA semialdehyde + NADP+ + H2O <=> 3-Oxo-5,6-dehydrosuberyl-CoA + NADPH + H+ (R09820, EC 1.2.1.91). Catalysed by oxepin-CoA hydrolase / 3-oxo-5,6-dehydrosuberyl-CoA semialdehyde dehydrogenase: NMS_1637.
  3-Oxo-5,6-dehydrosuberyl-CoA <=> 5-Carboxy-2-pentenoyl-CoA. 3-Oxo-5,6-dehydrosuberyl-CoA + CoA <=> 5-Carboxy-2-pentenoyl-CoA + Acetyl-CoA (R09839, EC 2.3.1.223). Catalysed by 2-(1,2-epoxy-1,2-dihydrophenyl)acetyl-CoA isomerase: NMS_1619.
  (3S)-3-Hydroxyadipyl-CoA <=> 3-Oxoadipyl-CoA. (3S)-3-Hydroxyadipyl-CoA + NAD+ <=> 3-Oxoadipyl-CoA + NADH + H+ (R06941, EC 1.1.1.157). Catalysed by 3-hydroxybutyryl-CoA dehydrogenase: NMS_1622.
  3-Oxoadipyl-CoA <=> Succinyl-CoA. Succinyl-CoA + Acetyl-CoA <=> CoA + 3-Oxoadipyl-CoA (R00829, EC 2.3.1.16). Catalysed by acetyl-CoA acyltransferase: NMS_2616.
  (Z)-But-2-ene-1,2,3-tricarboxylate <=> (2S,3R)-3-Hydroxybutane-1,2,3-tricarboxylate. (2S,3R)-3-Hydroxybutane-1,2,3-tricarboxylate <=> (Z)-But-2-ene-1,2,3-tricarboxylate + H2O (R04425, EC 4.2.1.99). Catalysed by aconitate hydratase A / 2-methylisocitrate dehydratase: NMS_0128.
  4-Methyl-2-oxopentanoate + Thiamin diphosphate <=> 3-Methyl-1-hydroxybutyl-ThPP + CO2 (R07601, EC 1.2.4.4). Catalysed by 2-oxoisovalerate dehydrogenase E1 component: NMS_2308.
  3-Methyl-1-hydroxybutyl-ThPP + Enzyme N6-(lipoyl)lysine <=> [Dihydrolipoyllysine-residue (2-methylpropanoyl)transferase] S-(3-methylbutanoyl)dihydrolipoyllysine + Thiamin diphosphate (R07602, EC 1.2.4.4). Catalysed by 2-oxoisovalerate dehydrogenase E1 component: NMS_2308.
  3-Methylcrotonyl-CoA <=> 3-Methylglutaconyl-CoA. ATP + 3-Methylcrotonyl-CoA + HCO3- <=> ADP + Orthophosphate + 3-Methylglutaconyl-CoA (R04138, EC 6.4.1.4). Catalysed by 3-methylcrotonyl-CoA carboxylase beta subunit: NMS_1800.
  (S)-3-Hydroxy-3-methylglutaryl-CoA <=> Acetoacetate. (S)-3-Hydroxy-3-methylglutaryl-CoA <=> Acetyl-CoA + Acetoacetate (R01360, EC 4.1.3.4). Catalysed by hydroxymethylglutaryl-CoA lyase: NMS_1611.
  D-Glyceraldehyde 3-phosphate + Pyruvate <=> 1-Deoxy-D-xylulose 5-phosphate. Pyruvate + D-Glyceraldehyde 3-phosphate <=> 1-Deoxy-D-xylulose 5-phosphate + CO2 (R05636, EC 2.2.1.7). Catalysed by 1-deoxy-D-xylulose-5-phosphate synthase: NMS_1078.
  N-Acetyl-L-glutamate 5-semialdehyde <=> N-Acetylornithine. N-Acetylornithine + 2-Oxoglutarate <=> N-Acetyl-L-glutamate 5-semialdehyde + L-Glutamate (R02283, EC 2.6.1.11). Catalysed by acetylornithine/N-succinyldiaminopimelate aminotransferase: NMS_2710.
